Porphyrin and chlorophyll metabolism in Clostridium baratii str. Sullivan
Subsystem of 1415775.6 (emmamglass/PATHGENN), a genome-scale metabolic model of Clostridium baratii str. Sullivan. It holds 39 reactions and 46 genes.
The model file names no subsystems; reactions are grouped by the subsystem or pathway that their identifiers have in BiGG, VMH, KEGG or MetaCyc, so a group may be only a fragment of its pathway.
Gene identifiers with a prefix, such as cbv:U729_246, appear to be sequence matches in KEGG and can belong to other species.

1. ATP:cobinamide Cobeta-adenosyltransferase (rxn05029_c), EC 2.5.1.17
   Cobinamide + ATP ⇌ Triphosphate + Adenosyl cobinamide  (cytosol)
   Genes: cbv:U729_246 or tto:Thethe_02117 or cbv:U729_88

2. ATP:cob(I)yrinic acid-a,c-diamide Cobeta-adenosyltransferase (rxn03535_c), EC 2.5.1.17
   Cob(I)yrinate diamide + ATP ⇌ Adenosyl cobyrinate diamide + Triphosphate  (cytosol)
   Genes: cbv:U729_246 or tto:Thethe_02117 or cbv:U729_88

3. Atp:Cob(I)Alamin Co-Beta-Adenosyltransferase (rxn08194_c), EC 2.5.1.17
   Cbl + ATP ⇌ Calomide + Triphosphate  (cytosol)
   Genes: cbv:U729_246 or tto:Thethe_02117 or cbv:U729_88 or fva:FV113G1_32200

4. Cobs (rxn19322_c), EC 2.7.8.26
   Adenosylcobinamide-GDP + alpha-Ribazole ⇌ H+ + GMP + Calomide  (cytosol)
   Genes: cbv:U729_244

5. adenosylcobyric acid synthase (glutamine-hydrolysing) (rxn03540_c), EC 6.3.5.10
   4 H2O + 4 ATP + 4 L-Glutamine + Adenosyl cobyrinate diamide ⇌ Adenosylcobyric acid + 4 ADP + 4 Phosphate + 4 L-Glutamate + 4 H+  (cytosol)
   Genes: cbv:U729_2762 or cbv:U729_238 or mfv:Mfer_0413

6. Cobyrinate:L-Glutamine Amido-Ligase (Adp-Forming) (rxn06979_c), EC 6.3.5.11
   2 H2O + 2 ATP + 2 L-Glutamine + Cobyrinate ⇌ Cob(II)yrinate diamide + 2 ADP + 2 Phosphate + 2 L-Glutamate + 2 H+  (cytosol)
   Genes: cbv:U729_260

7. rxn06887 (rxn06887_c), EC 6.3.5.9
   2 H2O + 2 ATP + 2 L-Glutamine + Hydrogenobyrinate ⇌ Hydrogenobyrinate diamide + 2 ADP + 2 Phosphate + 2 L-Glutamate + 2 H+  (cytosol)
   Genes: cbv:U729_260

8. Adenosylcobinamide-Phosphate Synthase (rxn24142_c), EC 6.3.1.10
   (R)-1-Aminopropan-2-yl phosphate + Adenosylcobyric acid + ATP ⇌ Adenosyl cobinamide phosphate + ADP + Phosphate + H+  (cytosol)
   Genes: cbv:U729_241

9. rxn04413 (rxn04413_c), EC 2.7.1.156
   GTP + Adenosyl cobinamide ⇌ GDP + H+ + Adenosyl cobinamide phosphate  (cytosol)
   Genes: ctae:BGI42_11190 or cbv:U729_245

10. Adenosyl cobinamide phosphate guanyltransferase (rxn03537_c), EC 2.7.7.62
   GTP + Adenosyl cobinamide phosphate ⇌ Adenosylcobinamide-GDP + PPi  (cytosol)
   Genes: ctae:BGI42_11190 or cbv:U729_245

11. Adenosyl cobinamide kinase (rxn03536_c), EC 2.7.1.156
   Adenosyl cobinamide + ATP ⇌ Adenosyl cobinamide phosphate + ADP + H+  (cytosol)
   Genes: ctae:BGI42_11190 or cbv:U729_245

12. adenosylcobyric acid:(R)-1-aminopropan-2-ol ligase (ADP-forming) (rxn05054_c), EC 6.3.1.10
   1-Aminopropan-2-ol + ATP + Adenosylcobyric acid ⇌ ADP + Phosphate + H+ + Adenosyl cobinamide  (cytosol)
   Genes: cbv:U729_241

13. (S)-4-Amino-5-oxopentanoate 4,5-aminomutase (rxn38136_c), EC 5.4.3.8
   L-Glutamate1-semialdehyde ⇌ 5-Aminolevulinate  (cytosol)
   Genes: cbv:U729_142

14. 5-Aminolevulinate hydro-lyase(adding 5-aminolevulinate and (rxn28081_c), EC 4.2.1.24
   2 5-Aminolevulinate → Porphobilinogen + 2 H2O + H+  (cytosol)
   Genes: cbv:U729_143

15. (4-[2-carboxyethyl]-3-[carboxymethyl]pyrrol-2-yl)methyltransferase (hydrolysing) (rxn30743_c), EC 2.5.1.61, 4.3.1.8
   H2O + 4 Porphobilinogen → Hydroxymethylbilane + 4 NH3  (cytosol)
   Genes: cbv:U729_145

16. Hydroxymethylbilane hydro-lyase(cyclizing) (rxn31104_c), EC 4.2.1.75
   Hydroxymethylbilane ⇌ UroporphyrinogenIII + H2O  (cytosol)
   Genes: cbv:U729_144

17. Uroporphyrinogen Methyltransferase (rxn35413_c), EC 2.1.1.107
   2 S-Adenosyl-L-methionine + UroporphyrinogenIII ⇌ 2 S-Adenosyl-homocysteine + H+ + Precorrin 2  (cytosol)
   Genes: cbv:U729_144

18. S-Adenosyl-L-Methionine:Cobalt-Precorrin-5B (C1)-Methyltransferase (rxn07587_c), EC 2.1.1.195
   S-Adenosyl-L-methionine + Cobalt-precorrin 5B ⇌ Cobalt-precorrin 6 + S-Adenosyl-homocysteine + H+  (cytosol)
   Genes: cbv:U729_258 or fpr:FP2_02770 or fpa:FPR_29210 or pth:PTH_0951

19. S-Adenosyl-L-methionine:precorrin-4 C20-methyltransferase (rxn02775_c), EC 2.1.1.130
   Precorrin 2 + S-Adenosyl-L-methionine ⇌ Precorrin 3A + S-Adenosyl-homocysteine + H+  (cytosol)
   Genes: cbv:U729_255

20. S-adenosyl-L-methionine:cobalt-factor-II C20-methyltransferase (rxn14270_c), EC 2.1.1.151
   S-Adenosyl-L-methionine + Cobalt-precorrin 2 ⇌ Cobalt-factor III + S-Adenosyl-homocysteine + H+  (cytosol)
   Genes: cbv:U729_255

21. S-Adenosyl-L-methionine:precorrin-3B C17-methyltransferase (rxn03513_c), EC 2.1.1.131
   Precorrin 3B + S-Adenosyl-L-methionine ⇌ Precorrin 4 + S-Adenosyl-homocysteine + 2 H+  (cytosol)
   Genes: cbv:U729_252 or fnc:HMPREF0946_00417

22. precorrin-3B C17-methyltransferase (rxn04047_c), EC 2.1.1.131
   Cobalt-precorrin 3 + S-Adenosyl-L-methionine ⇌ Cobalt-precorrin 4 + S-Adenosyl-homocysteine + H+  (cytosol)
   Genes: cbv:U729_252 or fnc:HMPREF0946_00417

23. S-Adenosyl-L-Methionine:1-Precorrin-6Y C5,15-Methyltransferase (C-12-Decarboxylating) (rxn03491_c), EC 2.1.1.132
   Precorrin 6B + 2 S-Adenosyl-L-methionine ⇌ Precorrin 8 + CO2 + 2 S-Adenosyl-homocysteine + 2 H+  (cytosol)
   Genes: ctc:CTC_00734

24. S-adenosyl-L-methionine:precorrin-4 C11 methyltransferase (rxn03514_c), EC 2.1.1.133
   S-Adenosyl-L-methionine + Precorrin 4 ⇌ Precorrin 5 + S-Adenosyl-homocysteine + H+  (cytosol)
   Genes: cbv:U729_254

25. Precorrin-4 C11-Methyltransferase (rxn30072_c), EC 2.1.1.133
   S-Adenosyl-L-methionine + Cobalt-precorrin 4 ⇌ S-Adenosyl-homocysteine + Cobalt-precorrin 5  (cytosol)
   Genes: cbv:U729_254

26. Cobalt-Precorrin5A Hydrolase (rxn30256_c), EC 3.7.1.12
   Cobalt-precorrin 5 + H2O ⇌ Cobalt-precorrin 5B + H+ + Acetaldehyde  (cytosol)
   Genes: cbv:U729_253

27. Precorrin 8X 11,12-methylmutase (rxn03512_c), EC 5.4.1.2, 5.4.99.61
   Precorrin 8 + 3 H+ ⇌ Hydrogenobyrinate  (cytosol)
   Genes: cbv:U729_259

28. precorrin-6A reductase (rxn04050_c), EC 1.3.1.54
   NADPH + 2 H+ + Cobalt-precorrin 6 ⇌ Cobalt-precorrin 6B + NADP  (cytosol)
   Genes: cbv:U729_251

29. S-Adenosyl-L-methionine:uroporphyrin-III C-methyltransferase (rxn02774_c), EC 1.3.1.76
   NAD + Precorrin 2 ⇌ NADH + 2 H+ + Sirohydrochlorin  (cytosol)
   Genes: cbv:U729_146

30. Anaerobic Cobalt Chelatase (rxn37661_c), EC 4.99.1.3
   Co2+ + Sirohydrochlorin ⇌ Cobalt-precorrin 2 + 2 H+  (cytosol)
   Genes: kal:KALB_1452 or lgo:JCM16774_2166 or cbv:U729_141 or cbv:U729_261

31. Sirohydrochlorin Ferrochelatase (rxn28987_c), EC 4.99.1.4
   Sirohydrochlorin + Fe2+ ⇌ Siroheme + 2 H+  (cytosol)
   Genes: cbv:U729_146

32. L-threonine-O-3-phosphate carboxy-lyase (rxn04385_c), EC 4.1.1.81
   L-Threonine phosphate + H+ → CO2 + (R)-1-Aminopropan-2-yl phosphate  (cytosol)
   Genes: cbv:U729_1939 or cce:Ccel_1287

33. Coproporphyrinogen-Iii:S-Adenosyl-L-Methionine Oxidoreductase(Decarboxylating) (rxn32318_c), EC 1.3.98.3, 1.3.99.22
   CoproporphyrinogenIII + 2 S-Adenosyl-L-methionine ⇌ ProtoporphyrinogenIX + 2 5'-Deoxyadenosine + 2 CO2 + 2 L-Methionine  (cytosol)
   Genes: cbv:U729_50 or csr:Cspa_c09160 or dae:Dtox_3377

34. Ferroxidase, Iron Ii:Oxygen Oxidoreductase (rxn31826_c), EC 1.16.3.1
   4 Fe2+ + O2 + 4 H+ ⇌ 4 fe3 + 2 H2O  (cytosol)
   Genes: cdf:CD630_28650 or plh:VT85_11230

35. Magnesium-protoporphyrin IX chelatase (rxn38539_c), EC 6.6.1.1
   Mg + Protoporphyrin + H2O + ATP ⇌ Mg-protoporphyrin IX + ADP + Phosphate + 3 H+  (cytosol)
   Genes: tid:Thein_1998 or mten:GWK48_04115

36. precorrin-8X methylmutase (rxn04052_c), EC 5.4.1.2, 5.4.99.60
   Cobalt-precorrin 8 ⇌ Cobyrinate + H+  (cytosol)
   Genes: cbv:U729_259

37. CobT (rxn38087_c), EC 2.4.2.21
   Dimethylbenzimidazole + Nicotinate ribonucleotide ⇌ H+ + Niacin + alpha-Ribazole 5'-phosphate  (cytosol)
   Genes: cbv:U729_247 or bpsa:BBU_1201

38. alpha-ribazole 5-phosphate phosphatase (rxn03150_c), EC 3.1.3.73
   alpha-Ribazole 5'-phosphate + H2O → alpha-Ribazole + Phosphate  (cytosol)
   Genes: thep:DYI95_010310 or cbv:U729_242

39. precorrin-6Y:NADP+ oxidoreductase (rxn03492_c), EC 1.3.1.54
   NADP + Precorrin 6B ⇌ Precorrin 6A + NADPH + H+  (cytosol)
   Genes: cbv:U729_251

Genes: cbv:U729_246, tto:Thethe_02117, cbv:U729_88, fva:FV113G1_32200, cbv:U729_241, cbv:U729_143, cbv:U729_253, cbv:U729_142, thep:DYI95_010310, cbv:U729_242, kal:KALB_1452, lgo:JCM16774_2166, cbv:U729_141, cbv:U729_261, cbv:U729_145, cbv:U729_1939, cce:Ccel_1287, cbv:U729_50, csr:Cspa_c09160, dae:Dtox_3377, cbv:U729_258, fpr:FP2_02770, fpa:FPR_29210, pth:PTH_0951, cdf:CD630_28650, plh:VT85_11230, tid:Thein_1998, mten:GWK48_04115, cbv:U729_244, cbv:U729_2762, cbv:U729_238, mfv:Mfer_0413, cbv:U729_255, ctae:BGI42_11190, cbv:U729_245, cbv:U729_259, cbv:U729_252, fnc:HMPREF0946_00417, cbv:U729_247, bpsa:BBU_1201, cbv:U729_146, ctc:CTC_00734, cbv:U729_260, cbv:U729_144, cbv:U729_251, cbv:U729_254